Organism: Rattus norvegicus
Category: Metabolic

## Summary
A triglyceride (TG, triacylglycerol, TAG, or triacylglyceride) is an ester derived from glycerol and three fatty acids. Triglycerides are the main constituents of body fat in humans and other animals, as well as vegetable fat. They are also present in the blood to enable the bidirectional transference of adipose fat and blood glucose from the liver, and are a major component of human skin oils (Wikipedia). De novo biosynthesis of triglycerides is also known as the phosphatidic acid pathway, and it is mainly associated with the liver and adipose tissue. All membrane-localized enzymes are coloured dark green in the image. First, dihydroxyacetone phosphate (or glycerone phosphate) from glycolysis is used by the cytosolic enzyme glycerol-3-phosphate dehydrogenase [NAD(+)] to synthesize sn-glycerol 3-phosphate. Second, the mitochondrial outer membrane enzyme glycerol-3-phosphate acyltransferase esterifies an acyl-group to the sn-1 position of sn-glycerol 3-phosphate to form 1-acyl-sn-glycerol 3-phosphate (lysophosphatidic acid or LPA). The next three steps are localized to the endoplasmic reticulum membrane. The enzyme 1-acyl-sn-glycerol-3-phosphate acyltransferase converts LPA into phosphatidic acid (1,2-diacyl-sn-glycerol 3-phosphate) by esterifying an acyl-group to the sn-2 position of the glycerol backbone. Next, magnesium-dependent phosphatidate phosphatase catalyzes the conversion of phosphatidic acid into diacylglycerol. Last, the enzyme diacylglycerol O-acyltransferase synthesizes triacylglycerol from diacylglycerol and a fatty acyl-CoA.

## Reactions and transport
1. NADH + Dihydroxyacetone phosphate + Hydrogen Ion => NAD + Glycerol 3-phosphate; catalysed by Glycerol-3-phosphate dehydrogenase [NAD(+)], cytoplasmic (Gpd1l)
2. Palmitoleyl-CoA + Glycerol 3-phosphate => Coenzyme A + LPA(16:1(9Z)/0:0); catalysed by Glycerol-3-phosphate acyltransferase 2, mitochondrial (Gpat2)
3. Transport: LPA(16:1(9Z)/0:0) [Mitochondrial Outer Membrane] => LPA(16:1(9Z)/0:0) [Endoplasmic Reticulum Membrane]
4. LPA(16:1(9Z)/0:0) + cis-Vaccenoyl-CoA => Coenzyme A + PA(16:1(9Z)/18:1(11Z)); catalysed by 1-acylglycerol-3-phosphate O-acyltransferase 1
5. PA(16:1(9Z)/18:1(11Z)) + Water => DG(16:1(9Z)/18:1(11Z)/0:0) + Phosphate; catalysed by Lipin 2
6. Eicosanoyl-CoA + DG(16:1(9Z)/18:1(11Z)/0:0) => Coenzyme A + TG(16:1(9Z)/18:1(11Z)/20:0); catalysed by Diacylglycerol O-acyltransferase (Dgat1)

## Linked pathways
Glycolysis via Dihydroxyacetone phosphate

## Proteins
Glycerol-3-phosphate dehydrogenase [NAD(+)] (Gpd1l, D3ZAP9); Glycerol-3-phosphate acyltransferase 2, mitochondrial (Gpat2, D3ZI76); 1-acylglycerol-3-phosphate O-acyltransferase 1; Lipin 2; Diacylglycerol O-acyltransferase 1 (Dgat1, Q9ERM3)

## Metabolites
Coenzyme A; DG(16:1(9Z)/18:1(11Z)/0:0); Dihydroxyacetone phosphate; Eicosanoyl-CoA; Glycerol 3-phosphate; Hydrogen Ion; LPA(16:1(9Z)/0:0); NAD; NADH; PA(16:1(9Z)/18:1(11Z)); Palmitoleyl-CoA; Phosphate; TG(16:1(9Z)/18:1(11Z)/20:0); Water; cis-Vaccenoyl-CoA

Pathway: De Novo Triacylglycerol Biosynthesis TG(16:1(9Z)/18:1(11Z)/20:0) (SMP0089540, PW090560)